# O-Antigen repeat unit biosynthesis - Escherichia coli O157:H7 EC4115 (EHEC)
KEGG pathway ecf00542
Organism: Escherichia coli O157:H7 EC4115 (EHEC) (Prokaryotes > Bacteria > Enterobacteria > Escherichia)
Genes are placed on KEGG's reference pathway by orthology. The organism may not use every step.
Class: Metabolism > Glycan biosynthesis and metabolism

[Genes]
- wecA (ECH74115_5217): undecaprenyl-phosphate alpha-N-acetylglucosaminyl 1-phosphatetransferase [K02851; EC 2.7.8.33, 2.7.8.35]
- ECH74115_2974: WbdN [K23130]
- ECH74115_2972: WbdO [K23131]
- ECH74115_2969: WbdP [K23132]
